504.11 (emmamglass/PATHGENN): Tyrosine metabolism
Organism: Kingella kingae
5 reactions and 4 genes.
The model file names no subsystems; reactions are grouped by the subsystem or pathway that their identifiers have in BiGG, VMH, KEGG or MetaCyc, so a group may be only a fragment of its pathway.
Gene identifiers with a prefix, such as kki:KKKWG1_0413, appear to be sequence matches in KEGG and can belong to other species.

- 3-Hydroxyphenylacetate + NADH + O2 + H+ -> Homoprotocatechuate + H2O + NAD in the cytosol. 3-Hydroxyphenylacetate,NADH:oxygen oxidoreductase (3-hydroxylating) (EC 1.14.13.3, 1.14.14.9), encoded by kki:KKKWG1_0413.
- 4-Hydroxyphenylacetate + NADH + O2 + H+ -> Homoprotocatechuate + H2O + NAD in the cytosol. 4-hydroxyphenylacetate,NADH:oxygen oxidoreductase (3-hydroxylating) (EC 1.14.13.3, 1.14.14.9), encoded by kki:KKKWG1_0413.
- L-Dopa + O2 -> 4-(L-Alanin-3-yl)-2-hydroxy-cis,cis-muconate 6-semialdehyde + H+ in the cytosol. 3,4-Dihydroxy-L-Phenylalanine:Oxygen 4,5-Oxidoreductase (Recyclizing) (EC 1.13.11.-, 1.13.11.29), encoded by kki:KKKWG1_1950.
- 3-Fumarylpyruvate + H2O -> Pyruvate + H+ + Fumarate in the cytosol. 3-Fumarylpyruvate Fumarylhydrolase (EC 3.7.1.-, 3.7.1.20, 3.7.1.5), encoded by lhk:LHK_02036.
- 3,4-Dihydroxymandelaldehyde + NADH + H+ <-> 3,4-Dihydroxyphenylethyleneglycol + NAD in the cytosol. 3,4-Dihydroxyphenylglycolaldehyde Reductase (EC 1.1.1.1), encoded by std:SPPN_10495.

Genes: kki:KKKWG1_0413, kki:KKKWG1_1950, lhk:LHK_02036, std:SPPN_10495